One subsystem of AGORA2 Salmonella enterica subsp enterica serovar Enteritidis str 648901 6 18, a genome-scale metabolic model of Salmonella enterica subsp enterica serovar Enteritidis str 648901 6 18, version 2.01: 13 reactions and 14 genes.

- N6-(1,2-Dicarboxyethyl)-AMP <-> AMP + Fumarate in the cytosol. adenylsuccinate lyase (EC 4.3.2.2), encoded by (SEEE1616_RS47390 or WP_001725032.1) or (SEEE1616_RS47390 or WP_001725032.1).
- (S)-2-[5-Amino-1-(5-phospho-D-ribosyl)imidazole-4-carboxamido]succinate <-> 5-Amino-1-(5-Phospho-D-ribosyl)imidazole-4-carboxamide + Fumarate in the cytosol. adenylosuccinate lyase (EC 4.3.2.2), encoded by (SEEE1616_RS47390 or WP_001725032.1) or (WP_001725032.1 or SEEE1616_RS47390).
- 10-Formyltetrahydrofolate + 5-Amino-1-(5-Phospho-D-ribosyl)imidazole-4-carboxamide <-> 5-Formamido-1-(5-phospho-D-ribosyl)imidazole-4-carboxamide + 5,6,7,8-Tetrahydrofolate in the cytosol. Phosphoribosylaminoimidazolecarboxamide Formyltransferase (EC 2.1.2.3), encoded by 984230.3.41_12.peg.
- Water + IMP <-> 5-Formamido-1-(5-phospho-D-ribosyl)imidazole-4-carboxamide in the cytosol. IMP Cyclohydrolase (EC 2.1.2.3, 3.5.4.10), encoded by 984230.3.41_12.peg.
- L-glutamine + Water + 5-Phospho-alpha-D-ribose 1-diphosphate -> L-glutamate + Diphosphate + 5-Phospho-beta-D-ribosylamine in the cytosol. Glutamine Phosphoribosyldiphosphate Amidotransferase (EC 2.4.2.14), encoded by 984230.3.2821.peg.
- ATP + Glycine + 5-Phospho-beta-D-ribosylamine -> ADP + N1-(5-Phospho-D-ribosyl)glycinamide + proton + hydrogenphosphate in the cytosol. phosphoribosylglycinamide synthetase (EC 6.3.4.13), encoded by 984230.3.42.peg.
- 10-Formyltetrahydrofolate + N1-(5-Phospho-D-ribosyl)glycinamide -> N2-Formyl-N1-(5-phospho-D-ribosyl)glycinamide + proton + 5,6,7,8-Tetrahydrofolate in the cytosol. phosphoribosylglycinamide formyltransferase, irreversible (EC 2.1.2.2), encoded by 984230.3.1854_3.peg or 984230.3.3684_4.peg.
- ATP + N2-Formyl-N1-(5-phospho-D-ribosyl)glycinamide + L-glutamine + Water -> ADP + 2-(Formamido)-N1-(5-phospho-D-ribosyl)acetamidine + L-glutamate + proton + hydrogenphosphate in the cytosol. Phosphoribosylformylglycinamidine Synthase (EC 6.3.5.3), encoded by 984230.3.193_5_6.peg or 984230.3.193_5_6.peg.
- ATP + 2-(Formamido)-N1-(5-phospho-D-ribosyl)acetamidine -> ADP + 5-amino-1-(5-phospho-D-ribosyl)imidazole + 2 proton + hydrogenphosphate in the cytosol. phosphoribosylaminoimidazole synthase (EC 6.3.3.1), encoded by 984230.3.1853_8.peg.
- 5-amino-1-(5-phospho-D-ribosyl)imidazole + ATP + Bicarbonate -> 5-amino-1-(5-phospho-D-ribosyl)imidazole-4-carboxylate + ADP + proton + hydrogenphosphate in the cytosol. Phosphoribosylaminoimidazole carboxylase (EC 4.1.1.21), encoded by 984230.3.1522_15.peg.
- 5-amino-1-(5-phospho-D-ribosyl)imidazole-4-carboxylate + L-aspartate + ATP -> (S)-2-[5-Amino-1-(5-phospho-D-ribosyl)imidazole-4-carboxamido]succinate + ADP + proton + hydrogenphosphate in the cytosol. phosphoribosylaminoimidazolesuccinocarboxamide synthase (EC 6.3.2.6), encoded by 984230.3.1838_10.peg.
- ATP + Formate + N1-(5-Phospho-D-ribosyl)glycinamide -> ADP + N2-Formyl-N1-(5-phospho-D-ribosyl)glycinamide + proton + hydrogenphosphate in the cytosol. GAR transformylase-T (EC 2.1.2.-), encoded by SEEE1616_RS34875 or WP_000173418.1.
- ATP + Inosine -> ADP + proton + IMP in the cytosol. Insosine Kinase (EC 2.7.1.73), encoded by SEEE1616_RS31805.

Genes: SEEE1616_RS47390, WP_001725032.1, 984230.3.41_12.peg, 984230.3.1522_15.peg, 984230.3.1854_3.peg, 984230.3.3684_4.peg, SEEE1616_RS34875, WP_000173418.1, 984230.3.2821.peg, SEEE1616_RS31805, 984230.3.42.peg, 984230.3.1853_8.peg, 984230.3.1838_10.peg, 984230.3.193_5_6.peg

Subsystem: Purine synthesis